Path2Models BMID000000142682: Pyrimidine metabolism
Organism: Ruminococcus torques L2-14
53 reactions and 37 genes.
The model assigns no subsystems; reactions are grouped by the KEGG pathway of their KEGG reaction, so a group may be only a fragment of its pathway. Arrows are two-way because the pipeline did not curate directions.

1. ATP:UMP phosphotransferase (MNXR56029_i), EC 2.7.4.14, 2.7.4.22, 2.7.4.25, 2.7.4.4
   UDP + ADP <-> ATP + UMP(2-)  (intracellular)
   Genes: RTO_26140 or RTO_20210
   KEGG R00158

2. UMP:diphosphate phospho-alpha-D-ribosyltransferase (MNXR56037_i), EC 2.4.2.9
   uracil + 5-phosphoribosyl diphosphate <-> diphosphate(3-) + UMP(2-)  (intracellular)
   Genes: RTO_23460
   KEGG R00966

3. Orotidine-5'-phosphate:diphosphate phospho-alpha-D-ribosyl-transferase (MNXR55810_i), EC 2.4.2.10
   orotate + 5-phosphoribosyl diphosphate <-> diphosphate(3-) + orotidine 5'-phosphate(3-)  (intracellular)
   Genes: RTO_05890
   KEGG R01870

4. orotidine-5'-phosphate carboxy-lyase (UMP-forming) (MNXR3967_i), EC 4.1.1.23
   H(+) + orotidine 5'-phosphate(3-) <-> CO(2) + UMP(2-)  (intracellular)
   Genes: RTO_05920
   KEGG R00965

5. ATP:uridine 5'-phosphotransferase (MNXR5306_i), EC 2.7.1.48
   H(+) + ADP + UMP(2-) <-> uridine + ATP  (intracellular)
   Genes: RTO_18890 or RTO_21640
   KEGG R00964

6. UTP:uridine 5'-phosphotransferase (MNXR59210_i), EC 2.7.1.48
   2 H(+) + UDP + UMP(2-) <-> UTP (3-) + uridine  (intracellular)
   Genes: RTO_18890 or RTO_21640
   KEGG R00967

7. GTP:uridine 5'-phosphotransferase (MNXR56043_i), EC 2.7.1.48
   H(+) + uridine + GTP <-> H(+) + GDP(2-) + UMP(2-)  (intracellular)
   Genes: RTO_18890 or RTO_21640
   KEGG R00968

8. GTP:cytidine 5'-phosphotransferase (MNXR55181_i), EC 2.7.1.-, 2.7.1.48
   H(+) + cytidine + GTP <-> H(+) + GDP(2-) + CMP  (intracellular)
   Genes: RTO_18890 or RTO_21640
   KEGG R00517

9. ITP:uridine 5'-phosphotransferase (MNXR56044_i), EC 2.7.1.48
   2 H(+) + UMP(2-) + IDP <-> uridine + ITP(3-)  (intracellular)
   Genes: RTO_18890 or RTO_21640
   KEGG R00970

10. ITP:cytidine 5'-phosphotransferase (MNXR59209_i), EC 2.7.1.48
   2 H(+) + CMP + IDP <-> cytidine + ITP(3-)  (intracellular)
   Genes: RTO_18890 or RTO_21640
   KEGG R00962

11. ATP:cytidine 5'-phosphotransferase (MNXR1376_i), EC 2.7.1.-, 2.7.1.48, 2.7.1.76
   H(+) + CMP + ADP <-> ATP + cytidine  (intracellular)
   Genes: RTO_18890 or RTO_21640
   KEGG R00513

12. UTP:cytidine 5'-phosphotransferase (MNXR59163_i), EC 2.7.1.48
   2 H(+) + UDP + CMP <-> UTP (3-) + cytidine  (intracellular)
   Genes: RTO_18890 or RTO_21640
   KEGG R00516

13. dATP:cytidine 5'-phosphotransferase (MNXR59265_i), EC 2.7.1.48
   H(+) + CMP + dADP <-> dATP + cytidine  (intracellular)
   Genes: RTO_18890 or RTO_21640
   KEGG R01548

14. dGTP:cytidine 5'-phosphotransferase (MNXR59318_i), EC 2.7.1.48
   2 H(+) + CMP + dGDP <-> cytidine + dGTP(3-)  (intracellular)
   Genes: RTO_18890 or RTO_21640
   KEGG R02091

15. dTTP:cytidine 5'-phosphotransferase (MNXR59319_i), EC 2.7.1.48
   2 H(+) + dTDP + CMP <-> cytidine + dTTP(3-)  (intracellular)
   Genes: RTO_18890 or RTO_21640
   KEGG R02096

16. dCTP:cytidine 5'-phosphotransferase (MNXR59359_i), EC 2.7.1.48
   2 H(+) + CMP + dCDP <-> cytidine + dCTP(3-)  (intracellular)
   Genes: RTO_18890 or RTO_21640
   KEGG R02371

17. dUTP:cytidine 5'-phosphotransferase (MNXR59360_i), EC 2.7.1.48
   2 H(+) + CMP + dUDP <-> cytidine + dUTP(3-)  (intracellular)
   Genes: RTO_18890 or RTO_21640
   KEGG R02372

18. Cytidine aminohydrolase (MNXR1374_i), EC 3.5.4.5
   H(+) + H2O + cytidine <-> NH4(+) + uridine  (intracellular)
   Genes: RTO_23440
   KEGG R01878

19. UTP:ammonia ligase (ADP-forming) (MNXR1317_i), EC 6.3.4.2
   2 H(+) + CTP(3-) + ADP + phosphate <-> UTP (3-) + NH4(+) + ATP  (intracellular)
   Genes: RTO_24860
   KEGG R00571

20. dCMP aminohydrolase (MNXR1461_i), EC 3.5.4.12, 3.5.4.14
   H(+) + H2O + dCMP(2-) <-> NH4(+) + dUMP  (intracellular)
   Genes: RTO_00820
   KEGG R01663

21. dUTP nucleotidohydrolase (MNXR1816_i), EC 3.6.1.19, 3.6.1.23
   H2O + dUTP(3-) <-> H(+) + diphosphate(3-) + dUMP  (intracellular)
   Genes: RTO_18780 or RTO_22240
   KEGG R02100

22. ATP:deoxyuridine 5'-phosphotransferase (MNXR1812_i), EC 2.7.1.21, 2.7.1.76
   H(+) + dUMP + ADP <-> ATP + 2'-deoxyuridine  (intracellular)
   Genes: RTO_27280
   KEGG R02099

23. Deoxycytidine aminohydrolase (MNXR1478_i), EC 3.5.4.14, 3.5.4.5
   H(+) + H2O + 2'-deoxycytidine <-> NH4(+) + 2'-deoxyuridine  (intracellular)
   Genes: RTO_23440
   KEGG R02485

24. deoxyuridine:orthophosphate 2-deoxy-D-ribosyltransferase (MNXR1813_i), EC 2.4.2.1, 2.4.2.2, 2.4.2.23, 2.4.2.4
   2'-deoxyuridine + phosphate <-> uracil + 2-deoxy-alpha-D-ribose 1-phosphate(2-)  (intracellular)
   Genes: RTO_23420
   KEGG R02484

25. Uridine:phosphate alpha-D-ribosyltransferase (MNXR4548_i), EC 2.4.2.2, 2.4.2.3
   uridine + phosphate <-> uracil + alpha-D-ribose 1-phosphate(2-)  (intracellular)
   Genes: RTO_23450
   KEGG R01876

26. UTP:RNA uridylyltransferase (MNXR59158_i), EC 2.7.7.48, 2.7.7.52, 2.7.7.6
   diphosphate(3-) + A 3'-phosphopolynucleotide <-> UTP (3-) + A 3'-phosphopolynucleotide  (intracellular)
   Genes: RTO_14650 or RTO_14660 or RTO_27530
   KEGG R00443

27. polyribonucleotide:phosphate uridylyltransferase (MNXR59153_i), EC 2.7.7.8
   UDP + A 3'-phosphopolynucleotide <-> A 3'-phosphopolynucleotide + phosphate  (intracellular)
   Genes: RTO_19580
   KEGG R00438

28. CTP:RNA cytidylyltransferase (DNA-directed) (MNXR59157_i), EC 2.7.7.48, 2.7.7.6
   A 3'-phosphopolynucleotide + CTP(3-) <-> diphosphate(3-) + A 3'-phosphopolynucleotide  (intracellular)
   Genes: RTO_14650 or RTO_14660 or RTO_27530
   KEGG R00442

29. polyribonucleotide:phosphate cytidylyltransferase (MNXR59155_i), EC 2.7.7.8
   CDP + A 3'-phosphopolynucleotide <-> A 3'-phosphopolynucleotide + phosphate  (intracellular)
   Genes: RTO_19580
   KEGG R00440

30. Deoxycytidine triphosphate:DNA deoxynucleotidyltransferase (DNA-directed) (MNXR14584_i), EC 2.7.7.7
   diphosphate(3-) + DNA <-> dCTP(3-) + DNA  (intracellular)
   Genes: RTO_01860 or RTO_02200 or RTO_02460 or RTO_03410 or RTO_17600 or RTO_23110 or RTO_23610 or RTO_26490
   KEGG R00377

31. dCTP:uridine 5'-phosphotransferase (MNXR59354_i), EC 2.7.1.48
   2 H(+) + dCDP + UMP(2-) <-> uridine + dCTP(3-)  (intracellular)
   Genes: RTO_18890 or RTO_21640
   KEGG R02327

32. 2'-Deoxyuridine 5'-triphosphate:oxydized-thioredoxin 2'-oxidoreductase (MNXR4649_i), EC 1.17.4.2
   thioredoxin + CTP(3-) <-> thioredoxin disulfide + H2O + dCTP(3-)  (intracellular)
   Genes: RTO_26300
   KEGG R02022

33. NADPH:oxidized-thioredoxin oxidoreductase (MNXR5117_i), EC 1.6.4.5, 1.8.1.9
   H(+) + thioredoxin disulfide + NADPH <-> thioredoxin + NADP(+)  (intracellular)
   Genes: RTO_05590
   KEGG R02016

34. 2'-Deoxyuridine 5'-triphosphate:oxydized-thioredoxin 2'-oxidoreductase (MNXR4651_i), EC 1.17.4.2
   thioredoxin disulfide + H2O + dUTP(3-) <-> UTP (3-) + thioredoxin  (intracellular)
   Genes: RTO_26300
   KEGG R02023

35. UTP:L-glutamine amido-ligase (ADP-forming) (MNXR32700_i), EC 6.3.4.2
   2 H(+) + CTP(3-) + ADP + L-glutamate + phosphate <-> UTP (3-) + H2O + ATP + L-glutamine zwitterion  (intracellular)
   Genes: RTO_24860
   KEGG R00573

36. hydrogen-carbonate:L-glutamine amido-ligase (ADP-forming, carbamate-phosphorylating) (MNXR33037_i), EC 6.3.5.5
   H2O + 2 ATP + L-glutamine zwitterion + bicarbonate <-> 2 H(+) + carbamoyl phosphate(2-) + 2 ADP + L-glutamate + phosphate  (intracellular)
   Genes: RTO_26220 or RTO_26230 or RTO_27210
   KEGG R00575

37. carbamoyl-phosphate:L-aspartate carbamoyltransferase (MNXR856_i), EC 2.1.3.2
   H(+) + N-carbamoyl-L-aspartate(2-) + phosphate <-> carbamoyl phosphate(2-) + L-aspartate(1-)  (intracellular)
   Genes: RTO_27440 or RTO_27450
   KEGG R01397

38. Uridine triphosphate pyrophosphohydrolase (MNXR3903_i), EC 3.1.3.31, 3.1.4.1, 3.6.1.19, 3.6.1.23, 3.6.1.8, 3.6.1.9
   H(+) + diphosphate(3-) + UMP(2-) <-> UTP (3-) + H2O  (intracellular)
   Genes: RTO_22240
   KEGG R00662

39. dATP:uridine 5'-phosphotransferase (MNXR59266_i), EC 2.7.1.48
   H(+) + dADP + UMP(2-) <-> dATP + uridine  (intracellular)
   Genes: RTO_18890 or RTO_21640
   KEGG R01549

40. dGTP:uridine 5'-phosphotransferase (MNXR59295_i), EC 2.7.1.48
   2 H(+) + dGDP + UMP(2-) <-> uridine + dGTP(3-)  (intracellular)
   Genes: RTO_18890 or RTO_21640
   KEGG R01880

41. dTTP:uridine 5'-phosphotransferase (MNXR59320_i), EC 2.7.1.48
   2 H(+) + dTDP + UMP(2-) <-> uridine + dTTP(3-)  (intracellular)
   Genes: RTO_18890 or RTO_21640
   KEGG R02097

42. deoxythymidine triphosphate:DNA deoxynucleotidyltransferase (DNA-directed) (MNXR14585_i), EC 2.7.7.7
   diphosphate(3-) + DNA <-> dTTP(3-) + DNA  (intracellular)
   Genes: RTO_01860 or RTO_02200 or RTO_02460 or RTO_03410 or RTO_17600 or RTO_23110 or RTO_23610 or RTO_26490
   KEGG R00378

43. dUTP:uridine 5'-phosphotransferase (MNXR59355_i), EC 2.7.1.48
   2 H(+) + dUDP + UMP(2-) <-> uridine + dUTP(3-)  (intracellular)
   Genes: RTO_18890 or RTO_21640
   KEGG R02332

44. (S)-dihydroorotate:fumarate oxidoreductase (MNXR9364_i), EC 1.3.98.1
   orotate + succinate(2-) <-> (S)-dihydroorotate + fumarate(2-)  (intracellular)
   Genes: RTO_05900
   KEGG R01867

45. (S)-dihydroorotate amidohydrolase (MNXR1576_i), EC 3.5.2.3
   H2O + (S)-dihydroorotate <-> H(+) + N-carbamoyl-L-aspartate(2-)  (intracellular)
   Genes: RTO_22180
   KEGG R01993

46. (S)-dihydroorotate:quinone oxidoreductase (MNXR59294_i), EC 1.3.5.2
   orotate + a quinol <-> a quinone + (S)-dihydroorotate  (intracellular)
   Genes: RTO_05900
   KEGG R01868

47. (S)-dihydroorotate:NAD+ oxidoreductase (MNXR5700_i), EC 1.3.1.14, 1.3.3.2, 1.3.99.11
   H(+) + NADH(2-) + orotate <-> (S)-dihydroorotate + NAD(+)  (intracellular)
   Genes: RTO_05900
   KEGG R01869

48. 5,6-Dihydrouracil amidohydrolase (MNXR1580_i), EC 3.5.2.2
   H2O + 5,6-dihydrouracil <-> H(+) + N-carbamoyl-beta-alaninate  (intracellular)
   Genes: RTO_03550
   KEGG R02269

49. ATP:CMP phosphotransferase (MNXR55182_i), EC 2.7.4.14, 2.7.4.25, 2.7.4.3
   CDP + ADP <-> ATP + CMP  (intracellular)
   Genes: RTO_20210
   KEGG R00512

50. ATP:dCMP phosphotransferase (MNXR55188_i), EC 2.7.4.14, 2.7.4.25, 2.7.4.-
   dCDP + ADP <-> dCMP(2-) + ATP  (intracellular)
   Genes: RTO_20210
   KEGG R01665

51. dCDP nucleotidohydrolase (MNXR55753_i), EC 3.6.1.12, 3.6.1.15, 3.6.1.19, 3.6.1.6, 3.6.1.9
   H2O + dCDP <-> H(+) + dCMP(2-) + phosphate  (intracellular)
   Genes: RTO_20210
   KEGG R01667

52. ATP:thymidine 5'-phosphotransferase (MNXR5091_i), EC 2.7.1.21
   H(+) + dTMP + ADP <-> ATP + thymidine  (intracellular)
   Genes: RTO_27280
   KEGG R01567

53. 5,6-Dihydrothymine amidohydrolase (MNXR55230_i), EC 3.5.2.2
   H2O + 5,6-dihydrothymine <-> H(+) + 3-ureido-isobutyrate  (intracellular)
   Genes: RTO_03550
   KEGG R03055

Genes: RTO_26140, RTO_20210, RTO_26220, RTO_26230, RTO_27210, RTO_27440, RTO_27450, RTO_22180, RTO_05900, RTO_05890, RTO_19580, RTO_14650, RTO_14660, RTO_27530, RTO_24860, RTO_23460, RTO_18890, RTO_21640, RTO_23450, RTO_03550, RTO_23440, RTO_05590, RTO_26300, RTO_01860, RTO_02200, RTO_02460, RTO_03410, RTO_17600, RTO_23110, RTO_23610, RTO_26490, RTO_00820, RTO_18780, RTO_22240, RTO_27280, RTO_23420, RTO_05920